AGORA2 Escherichia coli O111 H11 str CVM9534: Glycerophospholipid metabolism (part 1 of 2)
Organism: Escherichia coli O111 H11 str CVM9534
181 reactions and 31 genes.

- 14-methyl-hexa-decanoyl-ACP + Coenzyme A ⇌ acyl carrier protein + fa12coa,Anteiso-C17:0 CoA Anteisoheptadecanoyl-CoA in the cytosol. 14-methyl-hexa-decanoyl-ACP[acyl-carrier-protein] transferase (EC 2.3.1.180), encoded by BE43_RS28415. MetaNetX MNXR53361.
- 2-methylbutanoyl-CoA(4-) + acyl carrier protein ⇌ 2-methylbutanoyl-ACP,2-methylbutyryl-ACP + Coenzyme A in the cytosol. 2-methylbutanoyl-CoA[acyl-carrier-protein] transferase (EC 2.3.1.180), encoded by BE43_RS28415. MetaNetX MNXR53357.
- 12-methyl-tetra-decanoyl-ACP + Coenzyme A ⇌ acyl carrier protein + fa4coa,Anteiso-C15:0 CoA Anteisopentadecanoyl-CoA in the cytosol. 12-methyl-tetra-decanoyl-ACP[acyl-carrier-protein] transferase (EC 2.3.1.180), encoded by BE43_RS28415. MetaNetX MNXR53360.
- acyl carrier protein + isobutyryl-CoA(4-) ⇌ 2-methylpropionyl-ACP,isobutyryl-ACP + Coenzyme A in the cytosol. 2-methylpropionyl-CoA[acyl-carrier-protein] transferase (EC 2.3.1.180), encoded by BE43_RS28415. MetaNetX MNXR53359.
- 14-methyl-pentadecanoyl-ACP + Coenzyme A ⇌ acyl carrier protein + fa6coa,Iso-C16:0 CoA Isohexadecanoyl-CoA in the cytosol. 14-methyl-pentadecanoyl-ACP[acyl-carrier-protein] transferase (EC 2.3.1.180), encoded by BE43_RS28415. MetaNetX MNXR53365.
- 15-methyl-hexa-decanoyl-ACP + Coenzyme A ⇌ acyl carrier protein + fa11coa, Iso-C17:0 CoA Isoheptadecanoyl-CoA in the cytosol. 15-methyl-hexa-decanoyl-ACP[acyl-carrier-protein] transferase (EC 2.3.1.180), encoded by BE43_RS28415. MetaNetX MNXR53363.
- 13-methyl-tetra-decanoyl-ACP + Coenzyme A ⇌ acyl carrier protein + fa3coa,Iso-C15:0 CoA Isopentadecanoyl-CoA in the cytosol. 13-methyl-tetra-decanoyl-ACP[acyl-carrier-protein] transferase (EC 2.3.1.180), encoded by BE43_RS28415. MetaNetX MNXR53362.
- 12-methyl-tridecanoyl-ACP + Coenzyme A ⇌ acyl carrier protein + fa1coa,Iso-C14:0 CoA Isotetradecanoyl-CoA in the cytosol. 12-methyl-tridecanoyl-ACP[acyl-carrier-protein] transferase (EC 2.3.1.180), encoded by BE43_RS28415. MetaNetX MNXR53364.
- acyl carrier protein + Isovaleryl-CoA ⇌ 3-methylbutanoyl-ACP,isovaleryl-ACP + Coenzyme A in the cytosol. 3-methylbutanoyl-CoA[acyl-carrier-protein] transferase (EC 2.3.1.180), encoded by BE43_RS28415. MetaNetX MNXR53358.
- Coenzyme A + Palmitoyl-ACP (n-C16:0ACP) ⇌ acyl carrier protein + Palmitoyl-CoA (n-C16:0CoA) in the cytosol. hexadecanoyl-ACP[acyl-carrier-protein] transferase (EC 2.3.1.180), encoded by BE43_RS28415. MetaNetX MNXR78083.
- Coenzyme A + Octadecanoyl-ACP (n-C18:0ACP) ⇌ acyl carrier protein + Stearoyl-CoA (n-C18:0CoA) in the cytosol. stearyl-ACP[acyl-carrier-protein] transferase (EC 2.3.1.180), encoded by BE43_RS28415. MetaNetX MNXR53368.
- Coenzyme A + Myristoyl-ACP (n-C14:0ACP) ⇌ acyl carrier protein + Tetradecanoyl-CoA (n-C14:0CoA) in the cytosol. tetradecanoyl-ACP[acyl-carrier-protein] transferase (EC 2.3.1.180), encoded by BE43_RS28415. MetaNetX MNXR53366.
- 1-tetradecanoyl-sn-glycerol 3-phosphate + Tetradecanoyl-CoA (n-C14:0CoA) → Coenzyme A + 1,2-ditetradecanoyl-sn-glycerol 3-phosphate in the cytosol. myristoyl-1-acylglycerol-3-phosphate O-acyltransferase (EC 2.3.1.51), encoded by BE43_RS12585. MetaNetX MNXR94333.
- CTP + proton + 1,2-ditetradecanoyl-sn-glycerol 3-phosphate → CDP-1,2-ditetradecanoylglycerol + Diphosphate in the cytosol. CDP-diacylglycerol synthetase (n-C14:0) (EC 2.7.7.41), encoded by BE43_RS10770 or BE43_RS12185. MetaNetX MNXR82152.
- CDP-1,2-ditetradecanoylglycerol + Water → CMP + 2 proton + 1,2-ditetradecanoyl-sn-glycerol 3-phosphate in the cytosol. CDP-Diacylglycerol pyrophostatase (n-C14:0) (EC 3.6.1.26), encoded by BE43_RS13430. MetaNetX MNXR81884.
- CDP-1,2-ditetradecanoylglycerol + Glycerol 3-phosphate → CMP + proton + Phosphatidylglycerophosphate (ditetradecanoyl, n-C14:0) in the cytosol. Phosphatidylglycerol synthase (n-C14:0) (EC 2.7.8.5), encoded by BE43_RS10775 or BE43_RS23555. MetaNetX MNXR69693.
- Water + Phosphatidylglycerophosphate (ditetradecanoyl, n-C14:0) → Phosphatidylglycerol (ditetradecanoyl, n-C14:0) + hydrogenphosphate in the cytosol. phosphatidylglycerol phosphate phosphatase (n-C14:0) (EC 3.1.3.27), encoded by BE43_RS17995 or BE43_RS17055. MetaNetX MNXR94243.
- 2 Phosphatidylglycerol (ditetradecanoyl, n-C14:0) ⇌ cardiolipin (tetratetradecanoyl, n-C14:0) + Glycerol in the cytosol. myristoyl-cardiolipin synthase (EC 2.7.8.-), encoded by BE43_RS23795 or BE43_RS29320. MetaNetX MNXR94338.
- 2 Phosphatidylglycerol (dihexadecanoyl, n-C16:0) ⇌ cardiolipin (tetrahexadecanoyl, n-C16:0) + Glycerol in the cytosol. palmitoyl-cardiolipin synthase (EC 2.7.8.-), encoded by BE43_RS23795 or BE43_RS29320. MetaNetX MNXR80553.
- 2 Phosphatidylglycerol (dioctadecanoyl, n-C18:0) ⇌ cardiolipin (tetraoctadecanoyl, n-C18:0) + Glycerol in the cytosol. stearoyl-cardiolipin synthase (EC 2.7.8.-), encoded by BE43_RS23795 or BE43_RS29320. MetaNetX MNXR80555.
- 2 Phosphatidylglycerol (12-methyl-tetradecanoyl, anteiso-C15) ⇌ cardiolipin (12-methyl-tetradecanoyl, anteiso-C15) + Glycerol in the cytosol. anteisopentadecanoyl-cardiolipin synthase (EC 2.7.8.-), encoded by BE43_RS29320 or BE43_RS23795. MetaNetX MNXR80560.
- 2 Phosphatidylglycerol (14-methyl-hexadecanoyl, anteiso-C17) ⇌ cardiolipin (14-methyl-hexadecanoyl, anteiso-C17) + Glycerol in the cytosol. anteisoheptadecanoyl-cardiolipin synthase (EC 2.7.8.-), encoded by BE43_RS23795 or BE43_RS29320. MetaNetX MNXR80557.
- 2 Phosphatidylglycerol (12-methyltridecanoyl, iso-C14) ⇌ cardiolipin (12-methyl-tridecanoyl, iso-C14) + Glycerol in the cytosol. isotetradecanoyl-cardiolipin synthase (EC 2.7.8.-), encoded by BE43_RS23795 or BE43_RS29320. MetaNetX MNXR80558.
- 2 Phosphatidylglycerol (13-methyltetradecanoyl, iso-C15) ⇌ cardiolipin (13-methyl-tetradecanoyl, iso-C15) + Glycerol in the cytosol. isopentadecanoyl-cardiolipin synthase (EC 2.7.8.-), encoded by BE43_RS23795 or BE43_RS29320. MetaNetX MNXR80559.
- 2 Phosphatidylglycerol (14-methylpentadecanoyl, iso-C16) ⇌ cardiolipin (14-methyl-pentadecanoyl, iso-C16) + Glycerol in the cytosol. isohexadecanoyl-cardiolipin synthase (EC 2.7.8.-), encoded by BE43_RS23795 or BE43_RS29320. MetaNetX MNXR80561.
- 2 Phosphatidylglycerol (15-methyl-hexadecanoyl, iso-C17) ⇌ cardiolipin (15-methyl-hexadecanoyl, iso-C17) + Glycerol in the cytosol. isoheptadecanoyl-cardiolipin synthase (EC 2.7.8.-), encoded by BE43_RS23795 or BE43_RS29320. MetaNetX MNXR80556.
- Glycerol + Nicotinamide adenine dinucleotide → glycerone + proton + Nicotinamide adenine dinucleotide - reduced in the cytosol. Glycerol dehydrogenase (EC 1.1.1.6), encoded by BE43_RS20115 or BE43_RS10630. MetaNetX MNXR69172.
- ATP + Glycerol → ADP + Glycerol 3-phosphate + proton in the cytosol. Glycerol Kinase (EC 2.7.1.30), encoded by BE43_RS13470. Rhea 21647; KEGG R00847; MetaNetX MNXR100348.
- Dodecanoyl-ACP (n-C12:0ACP) + Glycerol 3-phosphate → 1-acyl-sn-glycerol 3-phosphate(2-) + acyl carrier protein in the cytosol. glycerol-3-phosphate acyltransferase (C12:0) (EC 2.3.1.15), encoded by BE43_RS29435 or (BE43_RS22575 and BE43_RS28425). MetaNetX MNXR55513.
- 1-acyl-sn-glycerol 3-phosphate(2-) + Dodecanoyl-ACP (n-C12:0ACP) → acyl carrier protein + 1,2-didodecanoyl-sn-glycerol 3-phosphate in the cytosol. 1-tetradecanoyl-sn-glycerol 3-phosphate O-acyltransferase (n-C12:0) (EC 2.3.1.51), encoded by BE43_RS12585. MetaNetX MNXR68311.
- CTP + proton + 1,2-didodecanoyl-sn-glycerol 3-phosphate → CDP-1,2-didodecanoylglycerol + Diphosphate in the cytosol. CDP-diacylglycerol synthetase (n-C12:0) (EC 2.7.7.41), encoded by BE43_RS10770 or BE43_RS12185. MetaNetX MNXR68647.
- CDP-1,2-didodecanoylglycerol + Water → CMP + 2 proton + 1,2-didodecanoyl-sn-glycerol 3-phosphate in the cytosol. CDP-Diacylglycerol pyrophostatase (n-C12:0) (EC 3.6.1.26), encoded by BE43_RS13430. MetaNetX MNXR68488.
- CDP-1,2-didodecanoylglycerol + Glycerol 3-phosphate → CMP + proton + Phosphatidylglycerophosphate (didodecanoyl, n-C12:0) in the cytosol. Phosphatidylglycerol synthase (n-C12:0) (EC 2.7.8.5), encoded by BE43_RS10775 or BE43_RS23555. MetaNetX MNXR69692.
- Water + Phosphatidylglycerophosphate (didodecanoyl, n-C12:0) → Phosphatidylglycerol (didodecanoyl, n-C12:0) + hydrogenphosphate in the cytosol. phosphatidylglycerol phosphate phosphatase (n-C14:0) (EC 3.1.3.27), encoded by BE43_RS17995 or BE43_RS17055. MetaNetX MNXR69680.
- 1-acyl-sn-glycerol 3-phosphate(2-) + Water → laurate + Glycerol 3-phosphate + proton in the cytosol. Lysophospholipase L1 (2-acylglycerophosphotidate, n-C12:0) (EC 3.1.1.5), encoded by BE43_RS02645. MetaNetX MNXR3269.
- Glycerol 3-phosphate + Myristoyl-ACP (n-C14:0ACP) → 1-tetradecanoyl-sn-glycerol 3-phosphate + acyl carrier protein in the cytosol. glycerol-3-phosphate acyltransferase (C14:0) (EC 2.3.1.15), encoded by BE43_RS29435 or (BE43_RS22575 and BE43_RS28425). MetaNetX MNXR69065.
- 1-tetradecanoyl-sn-glycerol 3-phosphate + Myristoyl-ACP (n-C14:0ACP) → acyl carrier protein + 1,2-ditetradecanoyl-sn-glycerol 3-phosphate in the cytosol. 1-tetradecanoyl-sn-glycerol 3-phosphate O-acyltransferase (n-C14:0) (EC 2.3.1.51), encoded by BE43_RS12585. MetaNetX MNXR81582.
- 1-tetradecanoyl-sn-glycerol 3-phosphate + Water → Glycerol 3-phosphate + proton + tetradecanoate (n-C14:0) in the cytosol. Lysophospholipase L1 (2-acylglycerophosphotidate, n-C14:0) (EC 3.1.1.5), encoded by BE43_RS02645. MetaNetX MNXR3270.
- Glycerol 3-phosphate + cis-tetradec-7-enoyl-[acyl-carrier protein] (n-C14:1) → 1-tetradec-7-enoyl-sn-glycerol 3-phosphate + acyl carrier protein in the cytosol. glycerol-3-phosphate acyltransferase (C14:1) (EC 2.3.1.15), encoded by BE43_RS29435 or (BE43_RS28425 and BE43_RS22575). MetaNetX MNXR69066.
- 1-tetradec-7-enoyl-sn-glycerol 3-phosphate + cis-tetradec-7-enoyl-[acyl-carrier protein] (n-C14:1) → acyl carrier protein + 1,2-ditetradec-7-enoyl-sn-glycerol 3-phosphate in the cytosol. 1-tetradec-7-enoyl-sn-glycerol 3-phosphate O-acyltransferase (n-C14:1) (EC 2.3.1.51), encoded by BE43_RS12585. MetaNetX MNXR68313.
- CTP + proton + 1,2-ditetradec-7-enoyl-sn-glycerol 3-phosphate → CDP-1,2-ditetradec-7-enoylglycerol + Diphosphate in the cytosol. CDP-diacylglycerol synthetase (n-C14:1) (EC 2.7.7.41), encoded by BE43_RS12185 or BE43_RS10770. MetaNetX MNXR68649.
- CDP-1,2-ditetradec-7-enoylglycerol + Water → CMP + 2 proton + 1,2-ditetradec-7-enoyl-sn-glycerol 3-phosphate in the cytosol. CDP-Diacylglycerol pyrophostatase (n-C14:1) (EC 3.6.1.26), encoded by BE43_RS13430. MetaNetX MNXR68490.
- CDP-1,2-ditetradec-7-enoylglycerol + Glycerol 3-phosphate → CMP + proton + Phosphatidylglycerophosphate (ditetradec-7-enoyl, n-C14:1) in the cytosol. Phosphatidylglycerol synthase (n-C14:1) (EC 2.7.8.5), encoded by BE43_RS10775 or BE43_RS23555. MetaNetX MNXR69694.
- Water + Phosphatidylglycerophosphate (ditetradec-7-enoyl, n-C14:1) → Phosphatidylglycerol (ditetradec-7-enoyl, n-C14:1) + hydrogenphosphate in the cytosol. phosphatidylglycerol phosphate phosphatase (n-C14:1) (EC 3.1.3.27), encoded by BE43_RS17995 or BE43_RS17055. MetaNetX MNXR94244.
- 1-tetradec-7-enoyl-sn-glycerol 3-phosphate + Water → Glycerol 3-phosphate + proton + tetradecenoate (n-C14:1) in the cytosol. Lysophospholipase L1 (2-acylglycerophosphotidate, n-C14:1) (EC 3.1.1.5), encoded by BE43_RS02645. MetaNetX MNXR69333.
- Glycerol 3-phosphate + Palmitoyl-ACP (n-C16:0ACP) → 1-hexadecanoyl-sn-glycerol 3-phosphate + acyl carrier protein in the cytosol. glycerol-3-phosphate acyltransferase (C16:0) (EC 2.3.1.15), encoded by BE43_RS29435 or (BE43_RS22575 and BE43_RS28425). MetaNetX MNXR69067.
- 1-hexadecanoyl-sn-glycerol 3-phosphate + Palmitoyl-CoA (n-C16:0CoA) → Coenzyme A + 1,2-dihexadecanoyl-sn-glycerol 3-phosphate in the cytosol. palmitoyl-1-acylglycerol-3-phosphate O-acyltransferase (EC 2.3.1.51), encoded by BE43_RS12585. MetaNetX MNXR94332.
- CTP + proton + 1,2-dihexadecanoyl-sn-glycerol 3-phosphate → CDP-1,2-dihexadecanoylglycerol + Diphosphate in the cytosol. CDP-diacylglycerol synthetase (n-C16:0) (EC 2.7.7.41), encoded by BE43_RS12185 or BE43_RS10770. MetaNetX MNXR82153.
- CDP-1,2-dihexadecanoylglycerol + Water → CMP + 2 proton + 1,2-dihexadecanoyl-sn-glycerol 3-phosphate in the cytosol. CDP-Diacylglycerol pyrophostatase (n-C16:0) (EC 3.6.1.26), encoded by BE43_RS13430. MetaNetX MNXR81885.
- CDP-1,2-dihexadecanoylglycerol + Glycerol 3-phosphate → CMP + proton + Phosphatidylglycerophosphate (dihexadecanoyl, n-C16:0) in the cytosol. Phosphatidylglycerol synthase (n-C16:0) (EC 2.7.8.5), encoded by BE43_RS10775 or BE43_RS23555. MetaNetX MNXR69695.
- Water + Phosphatidylglycerophosphate (dihexadecanoyl, n-C16:0) → Phosphatidylglycerol (dihexadecanoyl, n-C16:0) + hydrogenphosphate in the cytosol. phosphatidylglycerol phosphate phosphatase (n-C16:0) (EC 3.1.3.27), encoded by BE43_RS17995 or BE43_RS17055. MetaNetX MNXR69683.
- 1-hexadecanoyl-sn-glycerol 3-phosphate + Palmitoyl-ACP (n-C16:0ACP) → acyl carrier protein + 1,2-dihexadecanoyl-sn-glycerol 3-phosphate in the cytosol. 1-hexadecanoyl-sn-glycerol 3-phosphate O-acyltransferase (n-C16:0) (EC 2.3.1.51), encoded by BE43_RS12585. MetaNetX MNXR81583.
- 1-hexadecanoyl-sn-glycerol 3-phosphate + Water → Glycerol 3-phosphate + proton + Hexadecanoate (n-C16:0) in the cytosol. Lysophospholipase L1 (2-acylglycerophosphotidate, n-C16:0) (EC 3.1.1.5), encoded by BE43_RS02645. MetaNetX MNXR69334.
- Glycerol 3-phosphate + cis-hexadec-9-enoyl-[acyl-carrier protein] (n-C16:1) → 1-hexadec-9-enoyl-sn-glycerol 3-phosphate + acyl carrier protein in the cytosol. glycerol-3-phosphate acyltransferase (C16:1) (EC 2.3.1.15), encoded by BE43_RS29435 or (BE43_RS22575 and BE43_RS28425). MetaNetX MNXR82925.
- 1-hexadec-9-enoyl-sn-glycerol 3-phosphate + cis-hexadec-9-enoyl-[acyl-carrier protein] (n-C16:1) → acyl carrier protein + 1,2-dihexadec-9-enoyl-sn-glycerol 3-phosphate in the cytosol. 1-hexadec-7-enoyl-sn-glycerol 3-phosphate O-acyltransferase (n-C16:1) (EC 2.3.1.51), encoded by BE43_RS12585. MetaNetX MNXR81585.
- CTP + proton + 1,2-dihexadec-9-enoyl-sn-glycerol 3-phosphate → CDP-1,2-dihexadec-9-enoylglycerol + Diphosphate in the cytosol. CDP-diacylglycerol synthetase (n-C16:1) (EC 2.7.7.41), encoded by BE43_RS12185 or BE43_RS10770. MetaNetX MNXR68652.
- CDP-1,2-dihexadec-9-enoylglycerol + Water → CMP + 2 proton + 1,2-dihexadec-9-enoyl-sn-glycerol 3-phosphate in the cytosol. CDP-Diacylglycerol pyrophostatase (n-C16:1) (EC 3.6.1.26), encoded by BE43_RS13430. MetaNetX MNXR68493.
- CDP-1,2-dihexadec-9-enoylglycerol + Glycerol 3-phosphate → CMP + proton + Phosphatidylglycerophosphate (dihexadec-9-enoyl, n-C16:1) in the cytosol. Phosphatidylglycerol synthase (n-C16:1) (EC 2.7.8.5), encoded by BE43_RS10775 or BE43_RS23555. MetaNetX MNXR69697.
- Water + Phosphatidylglycerophosphate (dihexadec-9-enoyl, n-C16:1) → Phosphatidylglycerol (dihexadec-9-enoyl, n-C16:1) + hydrogenphosphate in the cytosol. phosphatidylglycerol phosphate phosphatase (n-C16:1) (EC 3.1.3.27), encoded by BE43_RS17995 or BE43_RS17055. MetaNetX MNXR69685.
- 1-hexadec-9-enoyl-sn-glycerol 3-phosphate + Water → Glycerol 3-phosphate + proton + Hexadecenoate (n-C16:1) in the cytosol. Lysophospholipase L1 (2-acylglycerophosphotidate, n-C16:1) (EC 3.1.1.5), encoded by BE43_RS02645. MetaNetX MNXR80380.
- Glycerol 3-phosphate + Octadecanoyl-ACP (n-C18:0ACP) → 1-octadecanoyl-sn-glycerol 3-phosphate + acyl carrier protein in the cytosol. glycerol-3-phosphate acyltransferase (C18:0) (EC 2.3.1.15), encoded by BE43_RS29435 or (BE43_RS22575 and BE43_RS28425). MetaNetX MNXR82926.
- 1-octadecanoyl-sn-glycerol 3-phosphate + Stearoyl-CoA (n-C18:0CoA) → Coenzyme A + 1,2-dioctadecanoyl-sn-glycerol 3-phosphate in the cytosol. stearoyl-1-acylglycerol-3-phosphate O-acyltransferase (EC 2.3.1.51), encoded by BE43_RS12585. MetaNetX MNXR94334.
- CTP + proton + 1,2-dioctadecanoyl-sn-glycerol 3-phosphate → CDP-1,2-dioctadecanoylglycerol + Diphosphate in the cytosol. CDP-diacylglycerol synthetase (n-C18:0) (EC 2.7.7.41), encoded by BE43_RS12185 or BE43_RS10770. MetaNetX MNXR82154.
- CDP-1,2-dioctadecanoylglycerol + Water → CMP + 2 proton + 1,2-dioctadecanoyl-sn-glycerol 3-phosphate in the cytosol. CDP-Diacylglycerol pyrophostatase (n-C18:0) (EC 3.6.1.26), encoded by BE43_RS13430. MetaNetX MNXR81886.
- CDP-1,2-dioctadecanoylglycerol + Glycerol 3-phosphate → CMP + proton + Phosphatidylglycerophosphate (dioctadecanoyl, n-C18:0) in the cytosol. Phosphatidylglycerol synthase (n-C18:0) (EC 2.7.8.5), encoded by BE43_RS10775 or BE43_RS23555. MetaNetX MNXR69698.
- Water + Phosphatidylglycerophosphate (dioctadecanoyl, n-C18:0) → Phosphatidylglycerol (dioctadecanoyl, n-C18:0) + hydrogenphosphate in the cytosol. phosphatidylglycerol phosphate phosphatase (n-C18:0) (EC 3.1.3.27), encoded by BE43_RS17995 or BE43_RS17055. MetaNetX MNXR69686.
- CDP-1,2-dioctadecanoylglycerol + L-serine → CMP + proton + phosphatidylserine (dioctadecanoyl, n-C18:0) in the cytosol. Phosphatidylserine syntase (n-C18:0) (EC 2.7.8.8), no gene assigned. MetaNetX MNXR69817.
- proton + phosphatidylserine (dioctadecanoyl, n-C18:0) → Carbon dioxide + phosphatidylethanolamine (dioctadecanoyl, n-C18:0) in the cytosol. Phosphatidylserine decarboxylase (n-C18:0) (EC 4.1.1.65), encoded by BE43_RS11725. MetaNetX MNXR69806.
- 1-octadecanoyl-sn-glycerol 3-phosphate + Octadecanoyl-ACP (n-C18:0ACP) → acyl carrier protein + 1,2-dioctadecanoyl-sn-glycerol 3-phosphate in the cytosol. 1-octadecanoyl-sn-glycerol 3-phosphate O-acyltransferase (n-C18:0) (EC 2.3.1.51), encoded by BE43_RS12585. MetaNetX MNXR81586.
- 1-octadecanoyl-sn-glycerol 3-phosphate + Water → Glycerol 3-phosphate + proton + octadecanoate (n-C18:0) in the cytosol. Lysophospholipase L1 (2-acylglycerophosphotidate, n-C18:0) (EC 3.1.1.5), encoded by BE43_RS02645. MetaNetX MNXR69336.
- Glycerol 3-phosphate + cis-octadec-11-enoyl-[acyl-carrier protein] (n-C18:1) → 1-octadec-11-enoyl-sn-glycerol 3-phosphate + acyl carrier protein in the cytosol. glycerol-3-phosphate acyltransferase (C18:1) (EC 2.3.1.15), encoded by BE43_RS29435 or (BE43_RS22575 and BE43_RS28425). MetaNetX MNXR82928.
- 1-octadec-11-enoyl-sn-glycerol 3-phosphate + cis-octadec-11-enoyl-[acyl-carrier protein] (n-C18:1) → acyl carrier protein + 1,2-dioctadec-11-enoyl-sn-glycerol 3-phosphate in the cytosol. 1-octadec-7-enoyl-sn-glycerol 3-phosphate O-acyltransferase (n-C18:1) (EC 2.3.1.51), encoded by BE43_RS12585. MetaNetX MNXR81588.
- CTP + proton + 1,2-dioctadec-11-enoyl-sn-glycerol 3-phosphate → CDP-1,2-dioctadec-11-enoylglycerol + Diphosphate in the cytosol. CDP-diacylglycerol synthetase (n-C18:1) (EC 2.7.7.41), encoded by BE43_RS10770 or BE43_RS12185. MetaNetX MNXR68654.
- CDP-1,2-dioctadec-11-enoylglycerol + Water → CMP + 2 proton + 1,2-dioctadec-11-enoyl-sn-glycerol 3-phosphate in the cytosol. CDP-Diacylglycerol pyrophostatase (n-C18:1) (EC 3.6.1.26), encoded by BE43_RS13430. MetaNetX MNXR68495.
- CDP-1,2-dioctadec-11-enoylglycerol + Glycerol 3-phosphate → CMP + proton + Phosphatidylglycerophosphate (dioctadec-11-enoyl, n-C18:1) in the cytosol. Phosphatidylglycerol synthase (n-C18:1) (EC 2.7.8.5), encoded by BE43_RS23555 or BE43_RS10775. MetaNetX MNXR69699.
- Water + Phosphatidylglycerophosphate (dioctadec-11-enoyl, n-C18:1) → Phosphatidylglycerol (dioctadec-11-enoyl, n-C18:1) + hydrogenphosphate in the cytosol. phosphatidylglycerol phosphate phosphatase (n-C18:1) (EC 3.1.3.27), encoded by BE43_RS17995 or BE43_RS17055. MetaNetX MNXR69687.
- 1-octadec-11-enoyl-sn-glycerol 3-phosphate + Water → Glycerol 3-phosphate + proton + octadecenoate (n-C18:1) in the cytosol. Lysophospholipase L1 (2-acylglycerophosphotidate, n-C18:1) (EC 3.1.1.5), encoded by BE43_RS02645. MetaNetX MNXR69337.
- fa4coa,Anteiso-C15:0 CoA Anteisopentadecanoyl-CoA + Glycerol 3-phosphate + proton → 1-anteisopentadecanoyl-sn-glycerol 3-phosphate (12-methyl-tetradecanoyl, anteiso-C15) + Coenzyme A in the cytosol. anteisopentadecanoyl-glycerol-3-phosphate O-acyltransferase (EC 2.3.1.15), encoded by BE43_RS29435 or (BE43_RS28425 and BE43_RS22575). MetaNetX MNXR28666.
- 1-anteisopentadecanoyl-sn-glycerol 3-phosphate (12-methyl-tetradecanoyl, anteiso-C15) + fa4coa,Anteiso-C15:0 CoA Anteisopentadecanoyl-CoA → Coenzyme A + proton + 1,2-dianteisopentadecanoyl-sn-glycerol 3-phosphate (12-methyl-tetradecanoyl, anteiso-C15) in the cytosol. anteisopentadecanoyl-1-acylglycerol-3-phosphate O-acyltransferase (EC 2.3.1.51), encoded by BE43_RS12585. MetaNetX MNXR28675.
- CTP + proton + 1,2-dianteisopentadecanoyl-sn-glycerol 3-phosphate (12-methyl-tetradecanoyl, anteiso-C15) → CDP-1,2-dianteisopentadecanoylglycerol (12-methyl-tetradecanoyl, anteiso-C15) + Diphosphate in the cytosol. anteisopentadecanoyl-phosphatidate cytidylyltransferase (EC 2.7.7.41), encoded by BE43_RS10770 or BE43_RS12185. MetaNetX MNXR80505.
- CDP-1,2-dianteisopentadecanoylglycerol (12-methyl-tetradecanoyl, anteiso-C15) + Glycerol 3-phosphate → CMP + proton + Phosphatidylglycerophosphate (12-methyl-tetradecanoyl, anteiso-C15) in the cytosol. anteisopentadecanoyl-CDPdiacylglycerolsn-glycerol-3-phosphate 3-phosphatidyltransferase (EC 2.7.8.5), encoded by BE43_RS10775 or BE43_RS23555. MetaNetX MNXR28720.
- Water + Phosphatidylglycerophosphate (12-methyl-tetradecanoyl, anteiso-C15) → Phosphatidylglycerol (12-methyl-tetradecanoyl, anteiso-C15) + hydrogenphosphate in the cytosol. anteisopentadecanoyl-Phosphatidylglycerophosphate phosphohydrolase (EC 3.1.3.27), encoded by BE43_RS17995 or BE43_RS17055. MetaNetX MNXR28726.
- fa12coa,Anteiso-C17:0 CoA Anteisoheptadecanoyl-CoA + Glycerol 3-phosphate → 1-anteisoheptadecanoyl-sn-glycerol 3-phosphate (14-methyl-hexadecanoyl, anteiso-C17) + Coenzyme A in the cytosol. anteisoheptadecanoyl-glycerol-3-phosphate O-acyltransferase (EC 2.3.1.15), encoded by BE43_RS29435 or (BE43_RS22575 and BE43_RS28425). MetaNetX MNXR28663.
- 1-anteisoheptadecanoyl-sn-glycerol 3-phosphate (14-methyl-hexadecanoyl, anteiso-C17) + fa12coa,Anteiso-C17:0 CoA Anteisoheptadecanoyl-CoA → Coenzyme A + 1,2-dianteisoheptadecanoyl-sn-glycerol 3-phosphate (14-methyl-hexadecanoyl, anteiso-C17) in the cytosol. anteisoheptadecanoyl-1-acylglycerol-3-phosphate O-acyltransferase (EC 2.3.1.51), encoded by BE43_RS12585. MetaNetX MNXR28671.
- CTP + proton + 1,2-dianteisoheptadecanoyl-sn-glycerol 3-phosphate (14-methyl-hexadecanoyl, anteiso-C17) → CDP-1,2-dianteisoheptadecanoylglycerol (14-methyl-hexadecanoyl, anteiso-C17) + Diphosphate in the cytosol. anteisoheptadecanoyl-phosphatidate cytidylyltransferase (EC 2.7.7.41), encoded by BE43_RS12185 or BE43_RS10770. MetaNetX MNXR80502.
- CDP-1,2-dianteisoheptadecanoylglycerol (14-methyl-hexadecanoyl, anteiso-C17) + Glycerol 3-phosphate → CMP + proton + Phosphatidylglycerophosphate (14-methyl-hexadecanoyl, anteiso-C17) in the cytosol. anteisoheptadecanoyl-CDPdiacylglycerolsn-glycerol-3-phosphate 3-phosphatidyltransferase (EC 2.7.8.5), encoded by BE43_RS10775 or BE43_RS23555. MetaNetX MNXR28717.
- Water + Phosphatidylglycerophosphate (14-methyl-hexadecanoyl, anteiso-C17) → Phosphatidylglycerol (14-methyl-hexadecanoyl, anteiso-C17) + hydrogenphosphate in the cytosol. anteisoheptadecanoyl-Phosphatidylglycerophosphate phosphohydrolase (EC 3.1.3.27), encoded by BE43_RS17995 or BE43_RS17055. MetaNetX MNXR28723.
- CDP-1,2-dianteisoheptadecanoylglycerol (14-methyl-hexadecanoyl, anteiso-C17) + L-serine → CMP + proton + Phosphatidylserine (14-methyl-hexadecanoyl, anteiso-C17) in the cytosol. anteisoheptadecanoyl-CDPdiacylglycerol-serine O-phosphatidyltransferase (EC 2.7.8.8), no gene assigned. MetaNetX MNXR28684.
- proton + Phosphatidylserine (14-methyl-hexadecanoyl, anteiso-C17) → Carbon dioxide + Phosphatidylethanolamine (14-methyl-hexadecanoyl, anteiso-C17) in the cytosol. anteisoheptadecanoyl-phosphatidylserine decarboxylase (EC 4.1.1.65), encoded by BE43_RS11725. MetaNetX MNXR28690.
- Glycerol 3-phosphate + proton + fa1coa,Iso-C14:0 CoA Isotetradecanoyl-CoA → 1-isotetradecanoyl-sn-glycerol 3-phosphate (12-methyl-tridecanoyl, iso-C14) + Coenzyme A in the cytosol. isotetradecanoyl-glycerol-3-phosphate O-acyltransferase (EC 2.3.1.15), encoded by BE43_RS29435 or (BE43_RS28425 and BE43_RS22575). MetaNetX MNXR28664.
- 1-isotetradecanoyl-sn-glycerol 3-phosphate (12-methyl-tridecanoyl, iso-C14) + fa1coa,Iso-C14:0 CoA Isotetradecanoyl-CoA → Coenzyme A + proton + 1,2-diisotetradecanoyl-sn-glycerol 3-phosphate (12-methyl-tridecanoyl, iso-C14) in the cytosol. isotetradecanoyl-1-acylglycerol-3-phosphate O-acyltransferase (EC 2.3.1.51), encoded by BE43_RS12585. MetaNetX MNXR28673.
- CTP + proton + 1,2-diisotetradecanoyl-sn-glycerol 3-phosphate (12-methyl-tridecanoyl, iso-C14) → CDP-1,2-diisotetradecanoylglycerol (12-methyl-tridecanoyl, iso-C14) + Diphosphate in the cytosol. isotetradecanoyl-phosphatidate cytidylyltransferase (EC 2.7.7.41), encoded by BE43_RS10770 or BE43_RS12185. MetaNetX MNXR80503.